Organism: Mus musculus
Category: Metabolite Pathway / Metabolic

Description:
A triglyceride (TG, triacylglycerol, TAG, or triacylglyceride) is an ester derived from glycerol and three fatty acids. Triglycerides are the main constituents of body fat in humans and other animals, as well as vegetable fat. They are also present in the blood to enable the bidirectional transference of adipose fat and blood glucose from the liver, and are a major component of human skin oils. (Wikipedia) De novo biosynthesis of triglycerides is also known as the phosphatidic acid pathway, and it is mainly associated with the liver and adipose tissue. All membrane-localized enzymes are coloured dark green in the image. First, dihydroxyacetone phosphate (or glycerone phosphate) from glycolysis is used by the cytosolic enzyme glycerol-3-phosphate dehydrogenase [NAD(+)] to synthesize sn-glycerol 3-phosphate. Second, the mitochondrial outer membrane enzyme glycerol-3-phosphate acyltransferase esterifies an acyl-group to the sn-1 position of sn-glycerol 3-phosphate to form 1-acyl-sn-glycerol 3-phosphate (lysophosphatidic acid or LPA). The next three steps are localized to the endoplasmic reticulum membrane. The enzyme 1-acyl-sn-glycerol-3-phosphate acyltransferase converts LPA into phosphatidic acid (1,2-diacyl-sn-glycerol 3-phosphate) by esterifying an acyl-group to the sn-2 position of the glycerol backbone. Next, magnesium-dependent phosphatidate phosphatase catalyzes the conversion of phosphatidic acid into diacylglycerol. Last, the enzyme diacylglycerol O-acyltransferase synthesizes triacylglycerol from diacylglycerol and a fatty acyl-CoA.

Proteins:
Glycerol-3-phosphate dehydrogenase [NAD(+)], cytoplasmic (Gpd1, P13707); Glycerol-3-phosphate dehydrogenase [NAD(+)], cytoplasmic (Gpd1, Q5DTS5); Glycerol-3-phosphate acyltransferase; 1-acyl-sn-glycerol-3-phosphate acyltransferase

Genes in the diagram:
Gpam, Agpat1, Lpin1, Dgat1

Metabolites:
Coenzyme A; DG(21:0/19:0/0:0); Dihydroxyacetone phosphate; Glycerol 3-phosphate; Heneicosanoyl-CoA; Hydrogen Ion; Isotridecanoyl-CoA; LysoPA(21:0/0:0); NAD; NADH; Nonadecanoyl-CoA; PA(21:0/19:0); Phosphate; TG(21:0/19:0/i-13:0); Water

Reactions among these elements:
1. Dihydroxyacetone phosphate + NADH => Glycerol 3-phosphate + NAD; catalysed by Glycerol-3-phosphate dehydrogenase [NAD(+)], cytoplasmic (Gpd1)
2. Heneicosanoyl-CoA + Glycerol 3-phosphate => Coenzyme A + LysoPA(21:0/0:0); catalysed by Glycerol-3-phosphate acyltransferase (Gpam)
3. LysoPA(21:0/0:0) + Nonadecanoyl-CoA => Coenzyme A + PA(21:0/19:0); catalysed by 1-Acyl-sn-glycerol-3-phosphate acyltransferase
4. PA(21:0/19:0) + Water => DG(21:0/19:0/0:0) + Phosphate; catalysed by Phosphatidate phosphatase
5. DG(21:0/19:0/0:0) + Isotridecanoyl-CoA => TG(21:0/19:0/i-13:0) + Coenzyme A; catalysed by Diacylglycerol O-acyltransferase

References:
PMID 3027100, PMID 3755721, PMID 3015943, PMID 1721057, PMID 16682971, PMID 16141072, PMID 9299423, PMID 14656967, PMID 15367102, PMID 11792863, PMID 11138012, PMID 9789033

Pathway: De Novo Triacylglycerol Biosynthesis TG(21:0/19:0/i-13:0) (SMP0141662)